One subsystem of filtered-Reactions.tbl (DriesClose/Validation-PaRMMoSaHN), a genome-scale metabolic model of an organism or community that the file does not name: 8 reactions and 14 genes.

1. ATP:acetate phosphotransferase, EC 2.7.2.1
   ATP + Acetate <-> ADP + Acetylphosphate  (cytosol)
   Genes: EGBHEG_19490
   KEGG R00315; MetaNetX MNXR95269

2. acetyl-CoA:phosphate acetyltransferase, EC 2.3.1.8
   Phosphate + Acetyl-CoA <-> CoA + Acetylphosphate  (cytosol)
   Genes: EGBHEG_19485
   KEGG R00230; MetaNetX MNXR103319

3. (S)-Lactate:NAD+ oxidoreductase, EC 1.1.1.27
   NAD + L-Lactate <-> H+ + Pyruvate + NADH  (cytosol)
   Genes: EGBHEG_05185 or EGBHEG_11055 or EGBHEG_18560
   KEGG R00703; MetaNetX MNXR101040

4. Acetyl-CoA:formate C-acetyltransferase, EC 2.3.1.54
   Pyruvate + CoA -> Formate + Acetyl-CoA  (cytosol)
   Genes: EGBHEG_18535 or EGBHEG_18545 or EGBHEG_23585 or EGBHEG_26235
   KEGG R00212; MetaNetX MNXR102514

5. Pyruvate:carbon-dioxide ligase (ADP-forming), EC 6.4.1.1
   Pyruvate + ATP + H2CO3 -> Phosphate + H+ + ADP + Oxaloacetate  (cytosol)
   Genes: EGBHEG_05000 or EGBHEG_06090
   KEGG R00344; MetaNetX MNXR102391

6. (S)-malate hydro-lyase (fumarate-forming), EC 4.2.1.2
   L-Malate <-> H2O + Fumarate  (cytosol)
   Genes: EGBHEG_02865 or EGBHEG_15415 or EGBHEG_15620
   KEGG R01082; MetaNetX MNXR99705

7. 3-Mercaptolactate:NAD+ oxidoreductase, EC 1.1.1.27
   NAD + 3-Mercaptolactate <-> H+ + NADH + Mercaptopyruvate  (cytosol)
   Genes: EGBHEG_05185 or EGBHEG_11055 or EGBHEG_18560
   KEGG R03104; MetaNetX MNXR107949

8. propanoyl-CoA:formate C-propanoyltransferase, EC 2.3.1.54
   CoA + 2-Oxobutyrate -> Formate + Propionyl-CoA  (cytosol)
   Genes: EGBHEG_18535 or EGBHEG_18545 or EGBHEG_23585 or EGBHEG_26235
   KEGG R06987; MetaNetX MNXR102135

Subsystem: (S)-lactate fermentation to propanoate, acetate and hydrogen